Cardiolipin Biosynthesis CL(i-13:0/i-14:0/i-14:0/i-19:0) (SMP0057696, PW058621)

Organism: Homo sapiens
Category: Disease

Reactions and transport
1. NADH + Dihydroxyacetone phosphate + Hydrogen Ion => NAD + Glycerol 3-phosphate; catalyst: Glycerol-3-phosphate dehydrogenase [NAD(+)], cytoplasmic (GPD1)
2. Isotridecanoyl-CoA + Glycerol 3-phosphate => Coenzyme A + LPA(i-13:0/0:0); catalyst: Glycerol-3-phosphate acyltransferase 1, mitochondrial (GPAM)
3. LPA(i-13:0/0:0) + Isotetradecanoyl-CoA => Coenzyme A + PA(i-13:0/i-14:0); catalyst: 1-acyl-sn-glycerol-3-phosphate acyltransferase epsilon (AGPAT5)
4. Cytidine triphosphate + PA(i-13:0/i-14:0) => CDP-DG(i-13:0/i-14:0) + Pyrophosphate; catalyst: Phosphatidate cytidylyltransferase 2 (CDS2); EC 2.7.7.41
5. CDP-DG(i-13:0/i-14:0) + Glycerol 3-phosphate => Cytidine monophosphate + PGP(i-13:0/i-14:0); catalyst: CDP-diacylglycerol--glycerol-3-phosphate 3-phosphatidyltransferase, mitochondrial (PGS1); EC 2.7.8.5
6. Water + PGP(i-13:0/i-14:0) => Phosphate + PG(i-13:0/i-14:0); catalyst: Phosphatidylglycerophosphatase and protein-tyrosine phosphatase 1 (PTPMT1)
7. CDP-DG(i-14:0/i-19:0) + PG(i-13:0/i-14:0) => Cytidine monophosphate + CL(i-13:0/i-14:0/i-14:0/i-19:0); catalyst: Cardiolipin synthase (CRLS1)

Linked pathways
Glycolysis via Dihydroxyacetone phosphate

Proteins
Phosphatidate cytidylyltransferase 2 (CDS2, O95674); Cardiolipin synthase (CRLS1, Q9UJA2); CDP-diacylglycerol--glycerol-3-phosphate 3-phosphatidyltransferase, mitochondrial (PGS1, Q32NB8); Glycerol-3-phosphate acyltransferase 1, mitochondrial (GPAM, Q9HCL2); Glycerol-3-phosphate dehydrogenase [NAD(+)], cytoplasmic (GPD1, P21695); Phosphatidylglycerophosphatase and protein-tyrosine phosphatase 1 (PTPMT1, Q8WUK0); 1-acyl-sn-glycerol-3-phosphate acyltransferase epsilon (AGPAT5, Q9NUQ2)

Metabolites
CDP-DG(i-13:0/i-14:0); CDP-DG(i-14:0/i-19:0); CL(i-13:0/i-14:0/i-14:0/i-19:0); Coenzyme A; Cytidine monophosphate; Cytidine triphosphate; Dihydroxyacetone phosphate; Glycerol 3-phosphate; Hydrogen Ion; Isotetradecanoyl-CoA; Isotridecanoyl-CoA; LPA(i-13:0/0:0); NAD; NADH; PA(i-13:0/i-14:0); PG(i-13:0/i-14:0); PGP(i-13:0/i-14:0); Phosphate; Pyrophosphate; Water

Description
Cardiolipin (CL) is an important component of the inner mitochondrial membrane where it constitutes about 20% of the total lipid composition. It is essential for the optimal function of numerous enzymes that are involved in mitochondrial energy metabolism. (Wikipedia) Cardiolipin biosynthesis occurs mainly in the mitochondria, but there also exists an alternative synthesis route for CDP-diacylglycerol that takes place in the endoplasmic reticulum. This second route may supplement this pathway. All membrane-localized enzymes are coloured dark green in the image. First, dihydroxyacetone phosphate (or glycerone phosphate) from glycolysis is used by the cytosolic enzyme glycerol-3-phosphate dehydrogenase [NAD(+)] to synthesize sn-glycerol 3-phosphate. Second, the mitochondrial outer membrane enzyme glycerol-3-phosphate acyltransferase esterifies an acyl-group to the sn-1 position of sn-glycerol 3-phosphate to form 1-acyl-sn-glycerol 3-phosphate (lysophosphatidic acid or LPA). Third, the enzyme 1-acyl-sn-glycerol-3-phosphate acyltransferase converts LPA into phosphatidic acid (PA or 1,2-diacyl-sn-glycerol 3-phosphate) by esterifying an acyl-group to the sn-2 position of the glycerol backbone. PA is then transferred to the inner mitochondrial membrane to continue cardiolipin synthesis. Fourth, magnesium-dependent phosphatidate cytidylyltransferase catalyzes the conversion of PA into CDP-diacylglycerol. Fifth, CDP-diacylglycerol--glycerol-3-phosphate 3-phosphatidyltransferase synthesizes phosphatidylglycerophosphate (PGP). Sixth, phosphatidylglycerophosphatase and protein-tyrosine phosphatase dephosphorylates PGP to form phosphatidylglycerol (PG). Last, cardiolipin synthase catalyzes the synthesis of cardiolipin by transferring a phosphatidyl group from a second CDP-diacylglycerol to PG. It requires a divalent metal cation cofactor. Newly synthesized cardiolipins undergo remodeling, a process carried out by the enzyme tafazzin. A mutated tafazzin gene disrupts this post-synthetic remodeling and causes Barth syndrome (BTHS), an X-linked human disease (PMID: 16973164). BTHS patients seem to lack acyl specificity and consequently, many potential cardiolipin species can exist (PMID: 16226238).

References
PMID 16678169, PMID 21173190, PMID 22409430, PMID 18238778, PMID 16460752, PMID 24549054, PMID 7772607, PMID 14702039, PMID 17974005